EMBL GEMs Capnocytophaga granulosa ATCC 51502: Transport, Inner Membrane
Organism: Capnocytophaga granulosa ATCC 51502
88 reactions and 19 genes.
The model file names no subsystems; reactions are grouped by the subsystem or pathway that their identifiers have in BiGG, VMH, KEGG or MetaCyc, so a group may be only a fragment of its pathway.

reaction | equation | compartment | EC | gene rule | PMID
1,2 diacylglycerol transport via flipping (periplasm to cytoplasm, n-C18:0) | 1,2-Diacyl-sn-glycerol (dioctadecanoyl, n-C18:0) [periplasm] => 1,2-Diacyl-sn-glycerol (dioctadecanoyl, n-C18:0) [cytosol] | several | - | - | -
2-Acyl-sn-glycero-3-phosphatidate (n-C12:0) transporter via facilitated diffusion (periplasm) | 2-dodecanoyl-sn-glycerol 3-phosphate [periplasm] => 2-dodecanoyl-sn-glycerol 3-phosphate [cytosol] | several | - | - | -
2-Acyl-sn-glycero-3-phosphatidate (n-C14:0) transporter via facilitated diffusion (periplasm) | 2-tetradecanoyl-sn-glycerol 3-phosphate [periplasm] => 2-tetradecanoyl-sn-glycerol 3-phosphate [cytosol] | several | - | - | -
2-Acyl-sn-glycero-3-phosphatidate (n-C14:1) transporter via facilitated diffusion (periplasm) | 2-tetradec-7-enoyl-sn-glycerol 3-phosphate [periplasm] => 2-tetradec-7-enoyl-sn-glycerol 3-phosphate [cytosol] | several | - | - | -
2-Acyl-sn-glycero-3-phosphatidate (n-C16:0) transporter via facilitated diffusion (periplasm) | 2-hexadecanoyl-sn-glycerol 3-phosphate [periplasm] => 2-hexadecanoyl-sn-glycerol 3-phosphate [cytosol] | several | - | - | -
2-Acyl-sn-glycero-3-phosphatidate (n-C16:1) transporter via facilitated diffusion (periplasm) | 2-hexadec-9-enoyl-sn-glycerol 3-phosphate [periplasm] => 2-hexadec-9-enoyl-sn-glycerol 3-phosphate [cytosol] | several | - | - | -
2-Acyl-sn-glycero-3-phosphatidate (n-C18:1) transporter via facilitated diffusion (periplasm) | 2-octadec-11-enoyl-sn-glycerol 3-phosphate [periplasm] => 2-octadec-11-enoyl-sn-glycerol 3-phosphate [cytosol] | several | - | - | -
2-Acyl-sn-glycero-3-phosphoethanolamine (n-C12:0) transporter via facilitated diffusion (periplasm) | 2-Acyl-sn-glycero-3-phosphoethanolamine (n-C12:0) [periplasm] => 2-Acyl-sn-glycero-3-phosphoethanolamine (n-C12:0) [cytosol] | several | - | - | -
2-Acyl-sn-glycero-3-phosphoethanolamine (n-C14:0) transporter via facilitated diffusion (periplasm) | 2-Acyl-sn-glycero-3-phosphoethanolamine (n-C14:0) [periplasm] => 2-Acyl-sn-glycero-3-phosphoethanolamine (n-C14:0) [cytosol] | several | - | - | -
2-Acyl-sn-glycero-3-phosphoethanolamine (n-C14:1) transporter via facilitated diffusion (periplasm) | 2-Acyl-sn-glycero-3-phosphoethanolamine (n-C14:1) [periplasm] => 2-Acyl-sn-glycero-3-phosphoethanolamine (n-C14:1) [cytosol] | several | - | - | -
2-Acyl-sn-glycero-3-phosphoethanolamine (n-C16:0) transporter via facilitated diffusion (periplasm) | 2-Acyl-sn-glycero-3-phosphoethanolamine (n-C16:0) [periplasm] => 2-Acyl-sn-glycero-3-phosphoethanolamine (n-C16:0) [cytosol] | several | - | - | -
2-Acyl-sn-glycero-3-phosphoethanolamine (n-C16:1) transporter via facilitated diffusion (periplasm) | 2-Acyl-sn-glycero-3-phosphoethanolamine (n-C16:1) [periplasm] => 2-Acyl-sn-glycero-3-phosphoethanolamine (n-C16:1) [cytosol] | several | - | - | -
2-Acyl-sn-glycero-3-phosphoethanolamine (n-C18:0) transporter via facilitated diffusion (periplasm) | 2-Acyl-sn-glycero-3-phosphoethanolamine (n-C18:0) [periplasm] => 2-Acyl-sn-glycero-3-phosphoethanolamine (n-C18:0) [cytosol] | several | - | - | -
2-Acyl-sn-glycero-3-phosphoethanolamine (n-C18:1) transporter via facilitated diffusion (periplasm) | 2-Acyl-sn-glycero-3-phosphoethanolamine (n-C18:1) [periplasm] => 2-Acyl-sn-glycero-3-phosphoethanolamine (n-C18:1) [cytosol] | several | - | - | -
2-Acyl-sn-glycero-3-phosphoglycerol (n-C12:0) transporter via facilitated diffusion (periplasm) | 2-Acyl-sn-glycero-3-phosphoglycerol (n-C12:0) [periplasm] => 2-Acyl-sn-glycero-3-phosphoglycerol (n-C12:0) [cytosol] | several | - | - | -
2-Acyl-sn-glycero-3-phosphoglycerol (n-C14:0) transporter via facilitated diffusion (periplasm) | 2-Acyl-sn-glycero-3-phosphoglycerol (n-C14:0) [periplasm] => 2-Acyl-sn-glycero-3-phosphoglycerol (n-C14:0) [cytosol] | several | - | - | -
2-Acyl-sn-glycero-3-phosphoglycerol (n-C14:1) transporter via facilitated diffusion (periplasm) | 2-Acyl-sn-glycero-3-phosphoglycerol (n-C14:1) [periplasm] => 2-Acyl-sn-glycero-3-phosphoglycerol (n-C14:1) [cytosol] | several | - | - | -
2-Acyl-sn-glycero-3-phosphoglycerol (n-C16:0) transporter via facilitated diffusion (periplasm) | 2-Acyl-sn-glycero-3-phosphoglycerol (n-C16:0) [periplasm] => 2-Acyl-sn-glycero-3-phosphoglycerol (n-C16:0) [cytosol] | several | - | - | -
2-Acyl-sn-glycero-3-phosphoglycerol (n-C16:1) transporter via facilitated diffusion (periplasm) | 2-Acyl-sn-glycero-3-phosphoglycerol (n-C16:1) [periplasm] => 2-Acyl-sn-glycero-3-phosphoglycerol (n-C16:1) [cytosol] | several | - | - | -
2-Acyl-sn-glycero-3-phosphoglycerol (n-C18:0) transporter via facilitated diffusion (periplasm) | 2-Acyl-sn-glycero-3-phosphoglycerol (n-C18:0) [periplasm] => 2-Acyl-sn-glycero-3-phosphoglycerol (n-C18:0) [cytosol] | several | - | - | -
2-Acyl-sn-glycero-3-phosphoglycerol (n-C18:1) transporter via facilitated diffusion (periplasm) | 2-Acyl-sn-glycero-3-phosphoglycerol (n-C18:1) [periplasm] => 2-Acyl-sn-glycero-3-phosphoglycerol (n-C18:1) [cytosol] | several | - | - | -
2-oxobutanoate transport out via proton symport (periplasm) | 2-Oxobutanoate [cytosol] + H+ [cytosol] => H+ [periplasm] + 2-Oxobutanoate [periplasm] | several | - | - | -
3OXOADPt LPAREN pp RPAREN | H+ [periplasm] + 3-Oxoadipate [periplasm] <=> H+ [cytosol] + 3-Oxoadipate [cytosol] | several | - | - | -
D-alanyl-D-alanine (DalaDala) transport via ABC system (periplasm) | ATP [cytosol] + H2O [cytosol] + D-Alanyl-D-alanine [periplasm] => ADP [cytosol] + D-Alanyl-D-alanine [cytosol] + H+ [cytosol] + Phosphate [cytosol] | several | - | - | -
L-asparagine reversible transport via proton symport (periplasm) | L-Asparagine [periplasm] + H+ [periplasm] <=> L-Asparagine [cytosol] + H+ [cytosol] | several | - | - | -
Arsenite transporter via sodium antiport (periplasm) | Arsenite [cytosol] + Sodium [periplasm] => Sodium [cytosol] + Arsenite [periplasm] | several | - | arsB [WP_016420837_1] | -
L-asparate transport via proton symport (3 H) (periplasm) | L-Aspartate [periplasm] + 3 H+ [periplasm] => L-Aspartate [cytosol] + 3 H+ [cytosol] | several | - | DY242_RS01435 [WP_009642236_1] or DY242_RS06080 [WP_016420989_1] | -
Calcium transport via ABC system (periplasm) | ATP [cytosol] + H2O [cytosol] + Calcium [periplasm] => ADP [cytosol] + Calcium [cytosol] + H+ [cytosol] + Phosphate [cytosol] | several | 3.6.3.8 | DY242_RS01225 [WP_016420284_1] | -
L-Cysteinylglycine (Cys-Gly) transport via ABC system (periplasm) | ATP [cytosol] + H2O [cytosol] + Cys-Gly [periplasm] => ADP [cytosol] + Cys-Gly [cytosol] + H+ [cytosol] + Phosphate [cytosol] | several | - | - | -
CO2 transporter via diffusion (periplasm) | CO2 [periplasm] <=> CO2 [cytosol] | several | - | none (spontaneous) | -
L-cysteine export via facilitated transport | L-Cysteine [cytosol] => L-Cysteine [periplasm] | several | - | DY242_RS05700 [WP_040357513_1] | -
D-alanine transport in via proton symport (periplasm) | D-Alanine [periplasm] + H+ [periplasm] => D-Alanine [cytosol] + H+ [cytosol] | several | - | - | -
Iron (II) transport via ABC system (GTP) (periplasm) | GTP [cytosol] + H2O [cytosol] + Fe2+ [periplasm] => Fe2+ [cytosol] + GDP [cytosol] + H+ [cytosol] + Phosphate [cytosol] | several | - | era [WP_016419963_1] | -
Iron (III) transport via ABC system (GTP) (periplasm) | GTP [cytosol] + H2O [cytosol] + Fe3+ [periplasm] => Fe3+ [cytosol] + GDP [cytosol] + H+ [cytosol] + Phosphate [cytosol] | several | - | era [WP_016419963_1] | -
Formate transport via diffusion (cytoplasm to periplasm) | Formate [cytosol] => Formate [periplasm] | several | - | - | -
Fumarate transport via proton symport (3 H) (periplasm) | Fumarate [periplasm] + 3 H+ [periplasm] => Fumarate [cytosol] + 3 H+ [cytosol] | several | - | DY242_RS01435 [WP_009642236_1] or DY242_RS06080 [WP_016420989_1] | -
Succinate:fumarate antiporter (periplasm) | Succinate [cytosol] + Fumarate [periplasm] <=> Fumarate [cytosol] + Succinate [periplasm] | several | - | DY242_RS01435 [WP_009642236_1] or DY242_RS06080 [WP_016420989_1] | -
Succintate transport via proton symport (3 H) (periplasm) | 3 H+ [periplasm] + Succinate [periplasm] => 3 H+ [cytosol] + Succinate [cytosol] | several | - | DY242_RS01435 [WP_009642236_1] or DY242_RS06080 [WP_016420989_1] | -
Na+/glutamate symport (periplasm) | L-Glutamate [periplasm] + Sodium [periplasm] => L-Glutamate [cytosol] + Sodium [cytosol] | several | - | gltS [WP_016420415_1] | -
Glycolate transport via proton symport, reversible (periplasm) | Glycolate [periplasm] + H+ [periplasm] <=> Glycolate [cytosol] + H+ [cytosol] | several | - | DY242_RS04005 [WP_016420875_1] | -
Glycerol transport via channel (periplasm) | Glycerol [cytosol] <=> Glycerol [periplasm] | several | - | none (spontaneous) | -
H2O transport via diffusion (periplasm) | H2O [periplasm] <=> H2O [cytosol] | several | - | none (spontaneous) | -
Hexanoate transport via proton symport, reversible (periplasm) | H+ [periplasm] + Hexanoate (n-C6:0) [periplasm] <=> H+ [cytosol] + Hexanoate (n-C6:0) [cytosol] | several | - | - | -
Hypoxanthine transport (periplasm) | Hypoxanthine [periplasm] <=> Hypoxanthine [cytosol] | several | - | - | -
L-isoleucine reversible transport via proton symport (periplasm) | H+ [periplasm] + L-Isoleucine [periplasm] <=> H+ [cytosol] + L-Isoleucine [cytosol] | several | - | brnQ [WP_016419485_1] | -
KDO(2)-lipid IV A transport via ABC system (periplasm) | ATP [cytosol] + H2O [cytosol] + KDO(2)-lipid IV(A) [cytosol] => ADP [cytosol] + H+ [cytosol] + Phosphate [cytosol] + KDO(2)-lipid IV(A) [periplasm] | several | - | DY242_RS10930 [WP_016419341_1] or WP_016419633.1 | -
L-alanyl-L-glutamate transport in via proton symport (periplasm) | L-alanine-L-glutamate [periplasm] + H+ [periplasm] => L-alanine-L-glutamate [cytosol] + H+ [cytosol] | several | - | DY242_RS05500 [WP_009641096_1] or DY242_RS07520 [WP_016420676_1] | -
L-leucine reversible transport via proton symport (periplasm) | H+ [periplasm] + L-Leucine [periplasm] <=> H+ [cytosol] + L-Leucine [cytosol] | several | - | brnQ [WP_016419485_1] | -
Malate transport via proton symport (3 H) (periplasm) | 3 H+ [periplasm] + L-Malate [periplasm] => 3 H+ [cytosol] + L-Malate [cytosol] | several | - | DY242_RS01435 [WP_009642236_1] or DY242_RS06080 [WP_016420989_1] | -
Methanol reversible transport via diffusion (periplasm) | Methanol [periplasm] <=> Methanol [cytosol] | several | - | none (spontaneous) | -
Phosphatidate transport via ABC system (n-C12:0, periplasm) | ATP [cytosol] + H2O [cytosol] + 1,2-didodecanoyl-sn-glycerol 3-phosphate [cytosol] => ADP [cytosol] + H+ [cytosol] + Phosphate [cytosol] + 1,2-didodecanoyl-sn-glycerol 3-phosphate [periplasm] | several | - | DY242_RS10930 [WP_016419341_1] or WP_016419633.1 | -
Phosphatidate transport via ABC system (n-C14:0, periplasm) | ATP [cytosol] + H2O [cytosol] + 1,2-ditetradecanoyl-sn-glycerol 3-phosphate [cytosol] => ADP [cytosol] + H+ [cytosol] + Phosphate [cytosol] + 1,2-ditetradecanoyl-sn-glycerol 3-phosphate [periplasm] | several | - | DY242_RS10930 [WP_016419341_1] or WP_016419633.1 | -
Phosphatidate transport via ABC system (n-C14:1, periplasm) | ATP [cytosol] + H2O [cytosol] + 1,2-ditetradec-7-enoyl-sn-glycerol 3-phosphate [cytosol] => ADP [cytosol] + H+ [cytosol] + Phosphate [cytosol] + 1,2-ditetradec-7-enoyl-sn-glycerol 3-phosphate [periplasm] | several | - | DY242_RS10930 [WP_016419341_1] or WP_016419633.1 | -
Phosphatidate transport via ABC system (n-C16:0, periplasm) | ATP [cytosol] + H2O [cytosol] + 1,2-dihexadecanoyl-sn-glycerol 3-phosphate [cytosol] => ADP [cytosol] + H+ [cytosol] + Phosphate [cytosol] + 1,2-dihexadecanoyl-sn-glycerol 3-phosphate [periplasm] | several | - | DY242_RS10930 [WP_016419341_1] or WP_016419633.1 | -
Phosphatidate transport via ABC system (n-C16:1, periplasm) | ATP [cytosol] + H2O [cytosol] + 1,2-dihexadec-9-enoyl-sn-glycerol 3-phosphate [cytosol] => ADP [cytosol] + H+ [cytosol] + Phosphate [cytosol] + 1,2-dihexadec-9-enoyl-sn-glycerol 3-phosphate [periplasm] | several | - | DY242_RS10930 [WP_016419341_1] or WP_016419633.1 | -
Phosphatidate transport via ABC system (n-C18:0, periplasm) | ATP [cytosol] + H2O [cytosol] + 1,2-dioctadecanoyl-sn-glycerol 3-phosphate [cytosol] => ADP [cytosol] + H+ [cytosol] + Phosphate [cytosol] + 1,2-dioctadecanoyl-sn-glycerol 3-phosphate [periplasm] | several | - | DY242_RS10930 [WP_016419341_1] or WP_016419633.1 | -
Phosphatidate transport via ABC system (n-C18:1, periplasm) | ATP [cytosol] + H2O [cytosol] + 1,2-dioctadec-11-enoyl-sn-glycerol 3-phosphate [cytosol] => ADP [cytosol] + H+ [cytosol] + Phosphate [cytosol] + 1,2-dioctadec-11-enoyl-sn-glycerol 3-phosphate [periplasm] | several | - | DY242_RS10930 [WP_016419341_1] or WP_016419633.1 | -
Phosphatidylethanolamine transport via ABC system (n-C12:0, periplasm) | ATP [cytosol] + H2O [cytosol] + Phosphatidylethanolamine (didodecanoyl, n-C12:0) [cytosol] => ADP [cytosol] + H+ [cytosol] + Phosphate [cytosol] + Phosphatidylethanolamine (didodecanoyl, n-C12:0) [periplasm] | several | - | DY242_RS10930 [WP_016419341_1] or WP_016419633.1 | -
Phosphatidylethanolamine transport via ABC system (n-C14:0, periplasm) | ATP [cytosol] + H2O [cytosol] + Phosphatidylethanolamine (ditetradecanoyl, n-C14:0) [cytosol] => ADP [cytosol] + H+ [cytosol] + Phosphate [cytosol] + Phosphatidylethanolamine (ditetradecanoyl, n-C14:0) [periplasm] | several | - | DY242_RS10930 [WP_016419341_1] or WP_016419633.1 | -
Phosphatidylethanolamine transport via ABC system (n-C14:1, periplasm) | ATP [cytosol] + H2O [cytosol] + Phosphatidylethanolamine (ditetradec-7-enoyl, n-C14:1) [cytosol] => ADP [cytosol] + H+ [cytosol] + Phosphate [cytosol] + Phosphatidylethanolamine (ditetradec-7-enoyl, n-C14:1) [periplasm] | several | - | DY242_RS10930 [WP_016419341_1] or WP_016419633.1 | -
Phosphatidylethanolamine transport via ABC system (n-C16:0, periplasm) | ATP [cytosol] + H2O [cytosol] + Phosphatidylethanolamine (dihexadecanoyl, n-C16:0) [cytosol] => ADP [cytosol] + H+ [cytosol] + Phosphate [cytosol] + Phosphatidylethanolamine (dihexadecanoyl, n-C16:0) [periplasm] | several | - | DY242_RS10930 [WP_016419341_1] or WP_016419633.1 | -
Phosphatidylethanolamine transport via ABC system (n-C16:1, periplasm) | ATP [cytosol] + H2O [cytosol] + Phosphatidylethanolamine (dihexadec-9enoyl, n-C16:1) [cytosol] => ADP [cytosol] + H+ [cytosol] + Phosphate [cytosol] + Phosphatidylethanolamine (dihexadec-9enoyl, n-C16:1) [periplasm] | several | - | DY242_RS10930 [WP_016419341_1] or WP_016419633.1 | -
Phosphatidylethanolamine transport via ABC system (n-C18:0, periplasm) | ATP [cytosol] + H2O [cytosol] + Phosphatidylethanolamine (dioctadecanoyl, n-C18:0) [cytosol] => ADP [cytosol] + H+ [cytosol] + Phosphate [cytosol] + Phosphatidylethanolamine (dioctadecanoyl, n-C18:0) [periplasm] | several | - | DY242_RS10930 [WP_016419341_1] or WP_016419633.1 | -
Phosphatidylethanolamine transport via ABC system (n-C18:1, periplasm) | ATP [cytosol] + H2O [cytosol] + Phosphatidylethanolamine (dioctadec-11-enoyl, n-C18:1) [cytosol] => ADP [cytosol] + H+ [cytosol] + Phosphate [cytosol] + Phosphatidylethanolamine (dioctadec-11-enoyl, n-C18:1) [periplasm] | several | - | DY242_RS10930 [WP_016419341_1] or WP_016419633.1 | -
Phosphatidylglycerol transport via ABC system (n-C12:0, periplasm) | ATP [cytosol] + H2O [cytosol] + Phosphatidylglycerol (didodecanoyl, n-C12:0) [cytosol] => ADP [cytosol] + H+ [cytosol] + Phosphate [cytosol] + Phosphatidylglycerol (didodecanoyl, n-C12:0) [periplasm] | several | - | DY242_RS10930 [WP_016419341_1] or WP_016419633.1 | -
Phosphatidylglycerol transport via ABC system (n-C14:0, periplasm) | ATP [cytosol] + H2O [cytosol] + Phosphatidylglycerol (ditetradecanoyl, n-C14:0) [cytosol] => ADP [cytosol] + H+ [cytosol] + Phosphate [cytosol] + Phosphatidylglycerol (ditetradecanoyl, n-C14:0) [periplasm] | several | - | DY242_RS10930 [WP_016419341_1] or WP_016419633.1 | -
Phosphatidylglycerol transport via ABC system (n-C14:1, periplasm) | ATP [cytosol] + H2O [cytosol] + Phosphatidylglycerol (ditetradec-7-enoyl, n-C14:1) [cytosol] => ADP [cytosol] + H+ [cytosol] + Phosphate [cytosol] + Phosphatidylglycerol (ditetradec-7-enoyl, n-C14:1) [periplasm] | several | - | DY242_RS10930 [WP_016419341_1] or WP_016419633.1 | -
Phosphatidylglycerol transport via ABC system (n-C16:0, periplasm) | ATP [cytosol] + H2O [cytosol] + Phosphatidylglycerol (dihexadecanoyl, n-C16:0) [cytosol] => ADP [cytosol] + H+ [cytosol] + Phosphate [cytosol] + Phosphatidylglycerol (dihexadecanoyl, n-C16:0) [periplasm] | several | - | DY242_RS10930 [WP_016419341_1] or WP_016419633.1 | -
Phosphatidylglycerol transport via ABC system (n-C16:1, periplasm) | ATP [cytosol] + H2O [cytosol] + Phosphatidylglycerol (dihexadec-9-enoyl, n-C16:1) [cytosol] => ADP [cytosol] + H+ [cytosol] + Phosphate [cytosol] + Phosphatidylglycerol (dihexadec-9-enoyl, n-C16:1) [periplasm] | several | - | DY242_RS10930 [WP_016419341_1] or WP_016419633.1 | -
Phosphatidylglycerol transport via ABC system (n-C18:0, periplasm) | ATP [cytosol] + H2O [cytosol] + Phosphatidylglycerol (dioctadecanoyl, n-C18:0) [cytosol] => ADP [cytosol] + H+ [cytosol] + Phosphate [cytosol] + Phosphatidylglycerol (dioctadecanoyl, n-C18:0) [periplasm] | several | - | DY242_RS10930 [WP_016419341_1] or WP_016419633.1 | -
Phosphatidylglycerol transport via ABC system (n-C18:1, periplasm) | ATP [cytosol] + H2O [cytosol] + Phosphatidylglycerol (dioctadec-11-enoyl, n-C18:1) [cytosol] => ADP [cytosol] + H+ [cytosol] + Phosphate [cytosol] + Phosphatidylglycerol (dioctadec-11-enoyl, n-C18:1) [periplasm] | several | - | DY242_RS10930 [WP_016419341_1] or WP_016419633.1 | -
Phosphatidylglycerophosphate transport via ABC system (n-C12:0, periplasm) | ATP [cytosol] + H2O [cytosol] + Phosphatidylglycerophosphate (didodecanoyl, n-C12:0) [cytosol] => ADP [cytosol] + H+ [cytosol] + Phosphate [cytosol] + Phosphatidylglycerophosphate (didodecanoyl, n-C12:0) [periplasm] | several | - | DY242_RS10930 [WP_016419341_1] or WP_016419633.1 | -
Phosphatidylglycerophosphate transport via ABC system (n-C14:0, periplasm) | ATP [cytosol] + H2O [cytosol] + Phosphatidylglycerophosphate (ditetradecanoyl, n-C14:0) [cytosol] => ADP [cytosol] + H+ [cytosol] + Phosphate [cytosol] + Phosphatidylglycerophosphate (ditetradecanoyl, n-C14:0) [periplasm] | several | - | DY242_RS10930 [WP_016419341_1] or WP_016419633.1 | -
Phosphatidylglycerophosphate transport via ABC system (n-C14:1, periplasm) | ATP [cytosol] + H2O [cytosol] + Phosphatidylglycerophosphate (ditetradec-7-enoyl, n-C14:1) [cytosol] => ADP [cytosol] + H+ [cytosol] + Phosphate [cytosol] + Phosphatidylglycerophosphate (ditetradec-7-enoyl, n-C14:1) [periplasm] | several | - | DY242_RS10930 [WP_016419341_1] or WP_016419633.1 | -
Phosphatidylglycerophosphate transport via ABC system (n-C16:0, periplasm) | ATP [cytosol] + H2O [cytosol] + Phosphatidylglycerophosphate (dihexadecanoyl, n-C16:0) [cytosol] => ADP [cytosol] + H+ [cytosol] + Phosphate [cytosol] + Phosphatidylglycerophosphate (dihexadecanoyl, n-C16:0) [periplasm] | several | - | DY242_RS10930 [WP_016419341_1] or WP_016419633.1 | -
Phosphatidylglycerophosphate transport via ABC system (n-C16:1, periplasm) | ATP [cytosol] + H2O [cytosol] + Phosphatidylglycerophosphate (dihexadec-9-enoyl, n-C16:1) [cytosol] => ADP [cytosol] + H+ [cytosol] + Phosphate [cytosol] + Phosphatidylglycerophosphate (dihexadec-9-enoyl, n-C16:1) [periplasm] | several | - | DY242_RS10930 [WP_016419341_1] or WP_016419633.1 | -
Phosphatidylglycerophosphate transport via ABC system (n-C18:0, periplasm) | ATP [cytosol] + H2O [cytosol] + Phosphatidylglycerophosphate (dioctadecanoyl, n-C18:0) [cytosol] => ADP [cytosol] + H+ [cytosol] + Phosphate [cytosol] + Phosphatidylglycerophosphate (dioctadecanoyl, n-C18:0) [periplasm] | several | - | DY242_RS10930 [WP_016419341_1] or WP_016419633.1 | -
Phosphatidylglycerophosphate transport via ABC system (n-C18:1, periplasm) | ATP [cytosol] + H2O [cytosol] + Phosphatidylglycerophosphate (dioctadec-11-enoyl, n-C18:1) [cytosol] => ADP [cytosol] + H+ [cytosol] + Phosphate [cytosol] + Phosphatidylglycerophosphate (dioctadec-11-enoyl, n-C18:1) [periplasm] | several | - | DY242_RS10930 [WP_016419341_1] or WP_016419633.1 | -
Protoheme transport via ABC system (periplasm) | ATP [cytosol] + H2O [cytosol] + Protoheme [cytosol] => ADP [cytosol] + H+ [cytosol] + Phosphate [cytosol] + Protoheme [periplasm] | several | 3.6.3.41 | yajC [WP_009641139_1] and secD [WP_016421054_1] and tgt [WP_040356943_1] | -
L-Prolinylglycine (Pro-Gly) transport via ABC system (periplasm) | ATP [cytosol] + H2O [cytosol] + L-Prolinylglycine [periplasm] => ADP [cytosol] + H+ [cytosol] + Phosphate [cytosol] + L-Prolinylglycine [cytosol] | several | - | - | -
D Tartrate facilitated transport periplasm | D-tartrate [periplasm] <=> D-tartrate [cytosol] | several | - | - | -
D-tartrate transport via proton symport (3 H) (periplasm) | 3 H+ [periplasm] + D-tartrate [periplasm] => 3 H+ [cytosol] + D-tartrate [cytosol] | several | - | DY242_RS01435 [WP_009642236_1] | -
L-tryptophan reversible transport via proton symport (periplasm) | H+ [periplasm] + L-Tryptophan [periplasm] <=> H+ [cytosol] + L-Tryptophan [cytosol] | several | - | mtr [WP_016419626_1] or DY242_RS09265 [WP_016419628_1] | -
L-valine reversible transport via proton symport (periplasm) | H+ [periplasm] + L-Valine [periplasm] <=> H+ [cytosol] + L-Valine [cytosol] | several | - | brnQ [WP_016419485_1] | -
Arsenate reversible transport via symport (periplasm) | H+ [periplasm] + Arsenate [periplasm] <=> Arsenate [cytosol] + H+ [cytosol] | several | - | - | -
Arsenate transporter via sodium antiport (periplasm) | Arsenate [cytosol] + Sodium [periplasm] => Sodium [cytosol] + Arsenate [periplasm] | several | - | arsB [WP_016420837_1] | -
Indole transport via proton symport, irreversible (periplasm) | H+ [cytosol] + Indole [cytosol] => H+ [periplasm] + Indole [periplasm] | several | - | DY242_RS04585 [WP_016420555_1] | -
Indole transport via proton symport, reversible (periplasm) | H+ [periplasm] + Indole [periplasm] <=> H+ [cytosol] + Indole [cytosol] | several | - | mtr [WP_016419626_1] or DY242_RS09265 [WP_016419628_1] | -

Genes: arsB, DY242_RS01435, DY242_RS06080, DY242_RS01225, DY242_RS05700, era, gltS, DY242_RS04005, brnQ, DY242_RS04585, mtr, DY242_RS09265, DY242_RS10930, WP_016419633.1, DY242_RS05500, DY242_RS07520, yajC, secD, tgt